A KEGG organism pathway
Organism: Helicobacter pylori PeCan18 (Prokaryotes > Bacteria > Campylobacterota > Helicobacter)
Genes are placed on KEGG's reference pathway by orthology. The organism may not use every step.

[Reactions]
- Phosphatidylcholine => (9Z,12Z,15Z)-Octadecatrienoic acid. Phosphatidylcholine + H2O <=> 1-Acyl-sn-glycero-3-phosphocholine + (9Z,12Z,15Z)-Octadecatrienoic acid (R07859, EC 3.1.1.4). Catalysed by phospholipase A1/A2: HPPC18_02380.
- Phosphatidylcholine => (9Z,12Z,15Z)-Octadecatrienoic acid. Phosphatidylcholine + H2O <=> 2-Acyl-sn-glycero-3-phosphocholine + (9Z,12Z,15Z)-Octadecatrienoic acid (R07860, EC 3.1.1.32). Catalysed by phospholipase A1/A2: HPPC18_02380.

The pathway described above: alpha-Linolenic acid metabolism - Helicobacter pylori PeCan18
KEGG pathway hca00592
Class: Metabolism > Lipid metabolism
